One subsystem of AGORA2 Escherichia coli P0305260 9, a genome-scale metabolic model of Escherichia coli P0305260 9, version 2.01: 9 reactions and 8 genes.

reaction | equation | compartment | EC | gene rule | PMID
Ferrochelatase, Cytosol | Fe2+ + Protoporphyrin -> 2 H+ + Protoheme | cytosol | - | ECP03052609_RS02605 | -
Heme O synthase | Farnesyl diphosphate + H2O + Protoheme -> Heme O + Diphosphate | cytosol | 2.5.1.- | ECP03052609_RS02365 | -
glutamate-1-semialdehyde aminotransferase | L-Glutamate 1-semialdehyde <-> 5-Amino-4-oxopentanoate | cytosol | 5.4.3.8 | ECP03052609_RS00725 | -
Porphobilinogen Synthase | 2 5-Amino-4-oxopentanoate -> 2 H2O + H+ + Porphobilinogen | cytosol | 4.2.1.24 | ECP03052609_RS02030 | -
Hydroxymethylbilane Synthase | H2O + 4 Porphobilinogen -> Hydroxymethylbilane + 4 Ammonium | cytosol | 2.5.1.61, 4.3.1.8 | ECP03052609_RS20570 | -
Uroporphyrinogen-Iii Synthase | Hydroxymethylbilane -> H2O + Uroporphyrinogen III | cytosol | 4.2.1.75 | ECP03052609_RS20565 | -
Uroporphyrinogen Decarboxylase (Uroporphyrinogen Iii) | 4 H+ + Uroporphyrinogen III -> 4 CO2 + Coproporphyrinogen III | cytosol | 4.1.1.37 | ECP03052609_RS21555 | -
Coproporphyrinogen Oxidase (O2 Required) | Coproporphyrinogen III + 2 H+ + O2 -> 2 CO2 + 2 H2O + Protoporphyrinogen IX | cytosol | 1.3.3.3 | ECP03052609_RS13290 | -
uroporphyrinogen decarboxylase (uroporphyrinogen I) | UroporphyrinogenI + 4 H+ -> 4 CO2 + Coproporphyrinogen I | cytosol | 4.1.1.37 | ECP03052609_RS21555 | -

Genes: ECP03052609_RS13290, ECP03052609_RS02605, ECP03052609_RS00725, ECP03052609_RS02365, ECP03052609_RS20570, ECP03052609_RS02030, ECP03052609_RS20565, ECP03052609_RS21555

Subsystem: Heme synthesis